One subsystem of AGORA2 Klebsiella pneumoniae subsp pneumoniae ST258 K26BO, a genome-scale metabolic model of Klebsiella pneumoniae subsp pneumoniae ST258 K26BO, version 2.01: 467 reactions (part 2 of 2).
Reactions are grouped by the subsystem they have in other AGORA2 strains.

235. Glycylphenylalanine diffusion extracellular to periplasm
   Glycylphenylalanine [extracellular] <=> Glycylphenylalanine [periplasm]

236. Glycyl-L-phenylalanine transport via ABC system, periplasmatic
   ATP [cytoplasm] + Glycylphenylalanine [periplasm] + Water [cytoplasm] => ADP [cytoplasm] + Glycylphenylalanine [cytoplasm] + proton [cytoplasm] + hydrogenphosphate [cytoplasm]

237. Glycylproline diffusion extracellular to periplasm
   Glycylproline [extracellular] <=> Glycylproline [periplasm]

238. Glycyl-L-proline transport via ABC system, periplasmatic
   ATP [cytoplasm] + Glycylproline [periplasm] + Water [cytoplasm] => ADP [cytoplasm] + Glycylproline [cytoplasm] + proton [cytoplasm] + hydrogenphosphate [cytoplasm]

239. Glycyl-L-tyrosine diffusion extracellular to periplasm
   Glycyl-L-tyrosine [extracellular] <=> Glycyl-L-tyrosine [periplasm]

240. Glycyl-L-tyrosine transport via ABC system, periplasmatic
   ATP [cytoplasm] + Glycyl-L-tyrosine [periplasm] + Water [cytoplasm] => ADP [cytoplasm] + Glycyl-L-tyrosine [cytoplasm] + proton [cytoplasm] + hydrogenphosphate [cytoplasm]

241. Glycine diffusion extracellular to periplasm
   Glycine [extracellular] <=> Glycine [periplasm]

242. Glycine Reversible Transport via Proton Symport, periplasmatic
   Glycine [periplasm] + proton [periplasm] <=> Glycine [cytoplasm] + proton [cytoplasm]

243. Guanosine diffusion extracellular to periplasm
   Guanosine [extracellular] <=> Guanosine [periplasm]

244. Guanosine Transport in via Proton Symport Reversible, periplasmatic
   Guanosine [periplasm] + proton [periplasm] <=> Guanosine [cytoplasm] + proton [cytoplasm]

245. Water diffusion extracellular to periplasm
   Water [extracellular] <=> Water [periplasm]

246. H2O Transport via Diffusion, periplasmatic
   Water [periplasm] <=> Water [cytoplasm]

247. hydrogen transport, periplasmatic
   Hydrogen [cytoplasm] <=> Hydrogen [periplasm]

248. Hydrogen diffusion extracellular to periplasm
   Hydrogen [extracellular] <=> Hydrogen [periplasm]

249. Hexadecanoate (n-C16:0) diffusion extracellular to periplasm
   Hexadecanoate (n-C16:0) [extracellular] <=> Hexadecanoate (n-C16:0) [periplasm]

250. Hexadecanoate transport via proton symport, periplasmatic
   proton [periplasm] + Hexadecanoate (n-C16:0) [periplasm] => proton [cytoplasm] + Hexadecanoate (n-C16:0) [cytoplasm]

251. hexanesulfonate diffusion extracellular to periplasm
   hexanesulfonate [extracellular] <=> hexanesulfonate [periplasm]

252. hexanesulfonate transport via ABC system, periplasmatic
   ATP [cytoplasm] + Water [cytoplasm] + hexanesulfonate [periplasm] => ADP [cytoplasm] + proton [cytoplasm] + hexanesulfonate [cytoplasm] + hydrogenphosphate [cytoplasm]

253. Mercury (Hg+2) ABC transporter, periplasmatic
   ATP [cytoplasm] + Water [cytoplasm] + Hg2+ [cytoplasm] => ADP [cytoplasm] + proton [cytoplasm] + Hg2+ [periplasm] + hydrogenphosphate [cytoplasm]

254. Hg2+ diffusion extracellular to periplasm
   Hg2+ [extracellular] <=> Hg2+ [periplasm]

255. L-histidine diffusion extracellular to periplasm
   L-histidine [extracellular] <=> L-histidine [periplasm]

256. L-histidine transport via ABC system, periplasmatic, EC 3.6.3.21
   ATP [cytoplasm] + Water [cytoplasm] + L-histidine [periplasm] => ADP [cytoplasm] + proton [cytoplasm] + L-histidine [cytoplasm] + hydrogenphosphate [cytoplasm]

257. L-histidine reversible transport via proton symport, periplasmatic
   proton [periplasm] + L-histidine [periplasm] <=> proton [cytoplasm] + L-histidine [cytoplasm]

258. Hypoxanthine diffusion extracellular to periplasm
   Hypoxanthine [extracellular] <=> Hypoxanthine [periplasm]

259. Hypoxanthine transport irreversible, periplasmatic
   Hypoxanthine [periplasm] => Hypoxanthine [cytoplasm]

260. proton diffusion extracellular to periplasm
   proton [extracellular] <=> proton [periplasm]

261. L-isoleucine diffusion extracellular to periplasm
   L-isoleucine [extracellular] <=> L-isoleucine [periplasm]

262. L-isoleucine transport via ABC system, periplasmatic
   ATP [cytoplasm] + Water [cytoplasm] + L-isoleucine [periplasm] => ADP [cytoplasm] + proton [cytoplasm] + L-isoleucine [cytoplasm] + hydrogenphosphate [cytoplasm]

263. L-isoleucine reversible transport via proton symport, periplasmatic
   proton [periplasm] + L-isoleucine [periplasm] <=> proton [cytoplasm] + L-isoleucine [cytoplasm]

264. myo-inositol diffusion extracellular to periplasm
   myo-inositol [extracellular] <=> myo-inositol [periplasm]

265. Transport of Inositol via Proton Symport, periplasmatic
   proton [periplasm] + myo-inositol [periplasm] <=> proton [cytoplasm] + myo-inositol [cytoplasm]

266. Inosine diffusion extracellular to periplasm
   Inosine [extracellular] <=> Inosine [periplasm]

267. Inosine Transport in via Proton Symport, Reversible, periplasmatic
   proton [periplasm] + Inosine [periplasm] <=> proton [cytoplasm] + Inosine [cytoplasm]

268. Isethionic acid diffusion extracellular to periplasm
   Isethionic acid [extracellular] <=> Isethionic acid [periplasm]

269. isethionate transport via ABC system, periplasmatic
   ATP [cytoplasm] + Water [cytoplasm] + Isethionic acid [periplasm] => ADP [cytoplasm] + proton [cytoplasm] + Isethionic acid [cytoplasm] + hydrogenphosphate [cytoplasm]

270. Isoniazid diffusion extracellular to periplasm
   Isoniazid [extracellular] <=> Isoniazid [periplasm]

271. Isoniazid permease, periplasmatic
   Isoniazid [periplasm] <=> Isoniazid [cytoplasm]

272. Kestopentaose (4 fru, 1 glc inulin-type fructo-oligosaccharide) diffusion extracellular to periplasm
   Kestopentaose (4 fru, 1 glc inulin-type fructo-oligosaccharide) [extracellular] <=> Kestopentaose (4 fru, 1 glc inulin-type fructo-oligosaccharide) [periplasm]

273. Kestotetraose (3 fru, 1 glc inulin-type fructo-oligosaccharide) diffusion extracellular to periplasm
   Kestotetraose (3 fru, 1 glc inulin-type fructo-oligosaccharide) [extracellular] <=> Kestotetraose (3 fru, 1 glc inulin-type fructo-oligosaccharide) [periplasm]

274. Kestose (2 fru, 1 glc inulin-type fructo-oligosaccharide) diffusion extracellular to periplasm
   Kestose (2 fru, 1 glc inulin-type fructo-oligosaccharide) [extracellular] <=> Kestose (2 fru, 1 glc inulin-type fructo-oligosaccharide) [periplasm]

275. potassium diffusion extracellular to periplasm
   potassium [extracellular] <=> potassium [periplasm]

276. potassium transport via uniport reversible (facilitated diffusion), periplasmatic
   potassium [periplasm] <=> potassium [cytoplasm]

277. potassium proton antiporter irreversible, periplasmatic
   proton [periplasm] + potassium [cytoplasm] => proton [cytoplasm] + potassium [periplasm]

278. Lactulose diffusion extracellular to periplasm
   Lactulose [extracellular] <=> Lactulose [periplasm]

279. Lactulose transport via proton symport, periplasmatic
   proton [periplasm] + Lactulose [periplasm] <=> proton [cytoplasm] + Lactulose [cytoplasm]

280. D-lactate diffusion extracellular to periplasm
   D-lactate [extracellular] <=> D-lactate [periplasm]

281. D-Lactate Transport via Proton Symport, periplasmatic
   proton [periplasm] + D-lactate [periplasm] <=> proton [cytoplasm] + D-lactate [cytoplasm]

282. L-lactate diffusion extracellular to periplasm
   L-lactate [extracellular] <=> L-lactate [periplasm]

283. L-Lactate Reversible Transport via Proton Symport, periplasmatic
   proton [periplasm] + L-lactate [periplasm] <=> proton [cytoplasm] + L-lactate [cytoplasm]

284. Lactose diffusion extracellular to periplasm
   Lactose [extracellular] <=> Lactose [periplasm]

285. lactose transport via ABC system (import), periplasmatic
   ATP [cytoplasm] + Water [cytoplasm] + Lactose [periplasm] => ADP [cytoplasm] + proton [cytoplasm] + Lactose [cytoplasm] + hydrogenphosphate [cytoplasm]

286. Lactose transport via proton symport, periplasmatic
   proton [periplasm] + Lactose [periplasm] <=> proton [cytoplasm] + Lactose [cytoplasm]

287. L-cysteate(1-) diffusion extracellular to periplasm
   L-cysteate(1-) [extracellular] <=> L-cysteate(1-) [periplasm]

288. L-cysteate transport via ABC system, periplasmatic
   L-cysteate(1-) [periplasm] + ATP [cytoplasm] + Water [cytoplasm] => L-cysteate(1-) [cytoplasm] + ADP [cytoplasm] + proton [cytoplasm] + hydrogenphosphate [cytoplasm]

289. L-leucine diffusion extracellular to periplasm
   L-leucine [extracellular] <=> L-leucine [periplasm]

290. L-leucine transport via ABC system, periplasmatic
   ATP [cytoplasm] + Water [cytoplasm] + L-leucine [periplasm] => ADP [cytoplasm] + proton [cytoplasm] + L-leucine [cytoplasm] + hydrogenphosphate [cytoplasm]

291. L-leucine reversible transport via proton symport, periplasmatic
   proton [periplasm] + L-leucine [periplasm] <=> proton [cytoplasm] + L-leucine [cytoplasm]

292. Glycodeoxycholic Acid diffusion extracellular to periplasm
   Glycodeoxycholic Acid [extracellular] <=> Glycodeoxycholic Acid [periplasm]

293. Maltohexaose diffusion extracellular to periplasm
   Maltohexaose [extracellular] <=> Maltohexaose [periplasm]

294. maltohexaose transport via ABC system, periplasmatic
   ATP [cytoplasm] + Water [cytoplasm] + Maltohexaose [periplasm] => ADP [cytoplasm] + proton [cytoplasm] + Maltohexaose [cytoplasm] + hydrogenphosphate [cytoplasm]

295. maltotriose diffusion extracellular to periplasm
   maltotriose [extracellular] <=> maltotriose [periplasm]

296. Maltotriose transport via ABC system, periplasmatic, EC 3.6.3
   ATP [cytoplasm] + Water [cytoplasm] + maltotriose [periplasm] => ADP [cytoplasm] + proton [cytoplasm] + maltotriose [cytoplasm] + hydrogenphosphate [cytoplasm]

297. Maltose diffusion extracellular to periplasm
   Maltose [extracellular] <=> Maltose [periplasm]

298. maltose transport via ABC system, periplasmatic, EC 3.6.3.19
   ATP [cytoplasm] + Water [cytoplasm] + Maltose [periplasm] => ADP [cytoplasm] + proton [cytoplasm] + Maltose [cytoplasm] + hydrogenphosphate [cytoplasm]

299. maltose transport via PEP:Pyr PTS, periplasmatic
   Maltose [periplasm] + Phosphoenolpyruvate [cytoplasm] => Maltose 6-phosphate [cytoplasm] + Pyruvate [cytoplasm]

300. (S)-malate(2-) diffusion extracellular to periplasm
   L-malate [extracellular] <=> L-malate [periplasm]

301. na1[c]/malate symporter, periplasmatic
   L-malate [periplasm] + Sodium [periplasm] <=> L-malate [cytoplasm] + Sodium [cytoplasm]

302. L-malate reversible transport via proton symport, periplasmatic
   proton [periplasm] + L-malate [periplasm] <=> proton [cytoplasm] + L-malate [cytoplasm]

303. Malate transport via proton symport (2 H), periplasmatic
   2 proton [periplasm] + L-malate [periplasm] => 2 proton [cytoplasm] + L-malate [cytoplasm]

304. mannotriose (beta-1,4) diffusion extracellular to periplasm
   mannotriose (beta-1,4) [extracellular] <=> mannotriose (beta-1,4) [periplasm]

305. mannotriose transport via ABC transporter, periplasmatic
   ATP [cytoplasm] + Water [cytoplasm] + mannotriose (beta-1,4) [periplasm] => ADP [cytoplasm] + proton [cytoplasm] + mannotriose (beta-1,4) [cytoplasm] + hydrogenphosphate [cytoplasm]

306. D-Mannose diffusion extracellular to periplasm
   D-Mannose [extracellular] <=> D-Mannose [periplasm]

307. mannose transport via ABC transporter, periplasmatic
   ATP [cytoplasm] + Water [cytoplasm] + D-Mannose [periplasm] => ADP [cytoplasm] + proton [cytoplasm] + D-Mannose [cytoplasm] + hydrogenphosphate [cytoplasm]

308. D-mannose transport via PEP:Pyr PTS, periplasmatic
   D-Mannose [periplasm] + Phosphoenolpyruvate [cytoplasm] => D-Mannose 6-phosphate [cytoplasm] + Pyruvate [cytoplasm]

309. Melibiose diffusion extracellular to periplasm
   Melibiose [extracellular] <=> Melibiose [periplasm]

310. melibiose transport via ABC system (import), periplasmatic
   ATP [cytoplasm] + Water [cytoplasm] + Melibiose [periplasm] => ADP [cytoplasm] + proton [cytoplasm] + Melibiose [cytoplasm] + hydrogenphosphate [cytoplasm]

311. Melibiose transport in via symport, reversible, periplasmatic
   proton [periplasm] + Melibiose [periplasm] <=> proton [cytoplasm] + Melibiose [cytoplasm]

312. methanol diffusion extracellular to periplasm
   methanol [extracellular] <=> methanol [periplasm]

313. Methanol Diffusion, periplasmatic
   methanol [periplasm] <=> methanol [cytoplasm]

314. L-methionyl-L-alanine diffusion extracellular to periplasm
   L-methionyl-L-alanine [extracellular] <=> L-methionyl-L-alanine [periplasm]

315. L-methionyl-L-alanine transport via ABC system, periplasmatic
   ATP [cytoplasm] + Water [cytoplasm] + L-methionyl-L-alanine [periplasm] => ADP [cytoplasm] + proton [cytoplasm] + L-methionyl-L-alanine [cytoplasm] + hydrogenphosphate [cytoplasm]

316. L-methionine-R-sulfoxide diffusion extracellular to periplasm
   L-methionine-R-sulfoxide [extracellular] <=> L-methionine-R-sulfoxide [periplasm]

317. L-methionine R-oxide transport via ABC system, periplasmatic
   ATP [cytoplasm] + Water [cytoplasm] + L-methionine-R-sulfoxide [periplasm] => ADP [cytoplasm] + proton [cytoplasm] + L-methionine-R-sulfoxide [cytoplasm] + hydrogenphosphate [cytoplasm]

318. L-Methionine Sulfoxide diffusion extracellular to periplasm
   L-Methionine Sulfoxide [extracellular] <=> L-Methionine Sulfoxide [periplasm]

319. L-methionine S-oxide transport via ABC system, periplasmatic
   ATP [cytoplasm] + Water [cytoplasm] + L-Methionine Sulfoxide [periplasm] => ADP [cytoplasm] + proton [cytoplasm] + L-Methionine Sulfoxide [cytoplasm] + hydrogenphosphate [cytoplasm]

320. D-Methionine diffusion extracellular to periplasm
   D-Methionine [extracellular] <=> D-Methionine [periplasm]

321. D-methionine transport via ABC system, periplasmatic
   ATP [cytoplasm] + Water [cytoplasm] + D-Methionine [periplasm] => ADP [cytoplasm] + proton [cytoplasm] + D-Methionine [cytoplasm] + hydrogenphosphate [cytoplasm]

322. L-methionine diffusion extracellular to periplasm
   L-methionine [extracellular] <=> L-methionine [periplasm]

323. L-methionine transport via ABC system, periplasmatic
   ATP [cytoplasm] + Water [cytoplasm] + L-methionine [periplasm] => ADP [cytoplasm] + proton [cytoplasm] + L-methionine [cytoplasm] + hydrogenphosphate [cytoplasm]

324. magnesium diffusion extracellular to periplasm
   magnesium [extracellular] <=> magnesium [periplasm]

325. magnesium transport via ABC system, periplasmatic
   ATP [cytoplasm] + Water [cytoplasm] + magnesium [periplasm] => ADP [cytoplasm] + proton [cytoplasm] + magnesium [cytoplasm] + hydrogenphosphate [cytoplasm]

326. magnesium transport in/out via permease (no H+), periplasmatic
   magnesium [cytoplasm] <=> magnesium [periplasm]

327. Facilitated Diffusion via Aquaporin into Extracellular Space, periplasmatic
   methylammonium [cytoplasm] <=> methylammonium [periplasm]

328. methylammonium diffusion extracellular to periplasm
   methylammonium [extracellular] <=> methylammonium [periplasm]

329. Mn2+ diffusion extracellular to periplasm
   Mn2+ [extracellular] <=> Mn2+ [periplasm]

330. manganese transport via ABC system, periplasmatic
   ATP [cytoplasm] + Water [cytoplasm] + Mn2+ [periplasm] => ADP [cytoplasm] + proton [cytoplasm] + Mn2+ [cytoplasm] + hydrogenphosphate [cytoplasm]

331. manganese transport in via proton symport, periplasmatic
   proton [periplasm] + Mn2+ [periplasm] => proton [cytoplasm] + Mn2+ [cytoplasm]

332. D-Mannitol diffusion extracellular to periplasm
   D-Mannitol [extracellular] <=> D-Mannitol [periplasm]

333. mannitol transport via PEP:Pyr PTS, periplasmatic
   D-Mannitol [periplasm] + Phosphoenolpyruvate [cytoplasm] => D-Mannitol 1-phosphate [cytoplasm] + Pyruvate [cytoplasm]

334. 3-(n-Morpholino)Propanesulfonic Acid diffusion extracellular to periplasm
   3-(n-Morpholino)Propanesulfonic Acid [extracellular] <=> 3-(n-Morpholino)Propanesulfonic Acid [periplasm]

335. MOPS transport via ABC system, periplasmatic
   ATP [cytoplasm] + Water [cytoplasm] + 3-(n-Morpholino)Propanesulfonic Acid [periplasm] => ADP [cytoplasm] + proton [cytoplasm] + 3-(n-Morpholino)Propanesulfonic Acid [cytoplasm] + hydrogenphosphate [cytoplasm]

336. methanesulfonate diffusion extracellular to periplasm
   methanesulfonate [extracellular] <=> methanesulfonate [periplasm]

337. methanesulfonate transport via ABC system (periplasm), periplasmatic
   ATP [cytoplasm] + Water [cytoplasm] + methanesulfonate [periplasm] => ADP [cytoplasm] + proton [cytoplasm] + methanesulfonate [cytoplasm] + hydrogenphosphate [cytoplasm]

338. Sodium diffusion extracellular to periplasm
   Sodium [extracellular] <=> Sodium [periplasm]

339. Nicotinic acid transport by proton symport reversible, periplasmatic
   proton [cytoplasm] + Nicotinate [cytoplasm] <=> proton [periplasm] + Nicotinate [periplasm]

340. Nicotinate diffusion extracellular to periplasm
   Nicotinate [extracellular] <=> Nicotinate [periplasm]

341. sodium transport out via proton antiport, periplasmatic
   proton [periplasm] + Sodium [cytoplasm] => proton [cytoplasm] + Sodium [periplasm]

342. Nicotinamide transport by proton symport reversible, periplasmatic
   proton [cytoplasm] + Nicotinamide [cytoplasm] <=> proton [periplasm] + Nicotinamide [periplasm]

343. Nicotinamide diffusion extracellular to periplasm
   Nicotinamide [extracellular] <=> Nicotinamide [periplasm]

344. Nitrosochloramphenicol diffusion extracellular to periplasm
   Nitrosochloramphenicol [extracellular] <=> Nitrosochloramphenicol [periplasm]

345. Transport of Ammonium ion, periplasmatic
   Ammonium [periplasm] <=> Ammonium [cytoplasm]

346. Ammonium diffusion extracellular to periplasm
   Ammonium [extracellular] <=> Ammonium [periplasm]

347. nickel diffusion extracellular to periplasm
   nickel [extracellular] <=> nickel [periplasm]

348. nickel transport via ABC system, periplasmatic
   ATP [cytoplasm] + Water [cytoplasm] + nickel [periplasm] => ADP [cytoplasm] + proton [cytoplasm] + nickel [cytoplasm] + hydrogenphosphate [cytoplasm]

349. NMN diffusion extracellular to periplasm
   NMN [extracellular] <=> NMN [periplasm]

350. NMN permease, periplasmatic
   NMN [periplasm] => NMN [cytoplasm]

351. Nitrite diffusion extracellular to periplasm
   Nitrite [extracellular] <=> Nitrite [periplasm]

352. nitrite transport in via proton symport, reversible, periplasmatic
   proton [periplasm] + Nitrite [periplasm] <=> proton [cytoplasm] + Nitrite [cytoplasm]

353. Nitrate diffusion extracellular to periplasm
   Nitrate [extracellular] <=> Nitrate [periplasm]

354. nitrate transport via ABC system, periplasmatic, EC 3.6.3.26
   ATP [cytoplasm] + Water [cytoplasm] + Nitrate [periplasm] => ADP [cytoplasm] + proton [cytoplasm] + Nitrate [cytoplasm] + hydrogenphosphate [cytoplasm]

355. nitrate transport in via proton symport, periplasmatic
   proton [periplasm] + Nitrate [periplasm] => proton [cytoplasm] + Nitrate [cytoplasm]

356. Nitrazepam, Benzalin, Neozepam diffusion extracellular to periplasm
   Nitrazepam, Benzalin, Neozepam [extracellular] <=> Nitrazepam, Benzalin, Neozepam [periplasm]

357. O2 transport in via diffusion, periplasmatic
   O2 [periplasm] => O2 [cytoplasm]

358. O2 diffusion extracellular to periplasm
   O2 [extracellular] <=> O2 [periplasm]

359. octadecanoate (n-C18:0) diffusion extracellular to periplasm
   octadecanoate (n-C18:0) [extracellular] <=> octadecanoate (n-C18:0) [periplasm]

360. Octadecanoate transport via proton symport, periplasmatic
   proton [periplasm] + octadecanoate (n-C18:0) [periplasm] => proton [cytoplasm] + octadecanoate (n-C18:0) [cytoplasm]

361. Oxalate secretion by diffusion, periplasmatic
   oxalate(2-) [cytoplasm] => oxalate(2-) [periplasm]

362. oxalate(2-) diffusion extracellular to periplasm
   oxalate(2-) [extracellular] <=> oxalate(2-) [periplasm]

363. Lead diffusion extracellular to periplasm
   Lead [extracellular] <=> Lead [periplasm]

364. Lead (Pb+2) ABC transporter, periplasmatic
   ATP [cytoplasm] + Water [cytoplasm] + Lead [cytoplasm] => ADP [cytoplasm] + proton [cytoplasm] + Lead [periplasm] + hydrogenphosphate [cytoplasm]

365. Protoheme diffusion extracellular to periplasm
   Protoheme [extracellular] <=> Protoheme [periplasm]

366. Heme transport via ABC system, periplasmatic
   ATP [cytoplasm] + Water [cytoplasm] + Protoheme [periplasm] => ADP [cytoplasm] + proton [cytoplasm] + Protoheme [cytoplasm] + hydrogenphosphate [cytoplasm]

367. L-phenylalanine diffusion extracellular to periplasm
   L-phenylalanine [extracellular] <=> L-phenylalanine [periplasm]

368. L-phenylalanine reversible transport via proton symport, periplasmatic
   proton [periplasm] + L-phenylalanine [periplasm] <=> proton [cytoplasm] + L-phenylalanine [cytoplasm]

369. phosphate transport via ABC system, periplasmatic
   ATP [cytoplasm] + Water [cytoplasm] + hydrogenphosphate [periplasm] => ADP [cytoplasm] + proton [cytoplasm] + 2 hydrogenphosphate [cytoplasm]

370. PIt6b irreversible, periplasmatic
   proton [periplasm] + hydrogenphosphate [periplasm] => proton [cytoplasm] + hydrogenphosphate [cytoplasm]

371. PIt7ir, periplasmatic
   3 Sodium [periplasm] + hydrogenphosphate [periplasm] => 3 Sodium [cytoplasm] + hydrogenphosphate [cytoplasm]

372. hydrogenphosphate diffusion extracellular to periplasm
   hydrogenphosphate [extracellular] <=> hydrogenphosphate [periplasm]

373. (R)-Pantothenate diffusion extracellular to periplasm
   (R)-Pantothenate [extracellular] <=> (R)-Pantothenate [periplasm]

374. Pantothenate sodium symporter, periplasmatic
   Sodium [periplasm] + (R)-Pantothenate [periplasm] => Sodium [cytoplasm] + (R)-Pantothenate [cytoplasm]

375. Diphosphate exporter, periplasmatic
   Diphosphate [cytoplasm] => Diphosphate [periplasm]

376. Diphosphate diffusion extracellular to periplasm
   Diphosphate [extracellular] <=> Diphosphate [periplasm]

377. Phenylpropanoate diffusion extracellular to periplasm
   Phenylpropanoate [extracellular] <=> Phenylpropanoate [periplasm]

378. 3-phenylpropionate transport via proton symport, reversible, periplasmatic
   proton [periplasm] + Phenylpropanoate [periplasm] <=> proton [cytoplasm] + Phenylpropanoate [cytoplasm]

379. L-proline diffusion extracellular to periplasm
   L-proline [extracellular] <=> L-proline [periplasm]

380. Transport of Proline via Pat4, periplasmatic
   L-proline [periplasm] <=> L-proline [cytoplasm]

381. L-proline transport via ABC system, periplasmatic
   ATP [cytoplasm] + Water [cytoplasm] + L-proline [periplasm] => ADP [cytoplasm] + proton [cytoplasm] + hydrogenphosphate [cytoplasm] + L-proline [cytoplasm]

382. L proline transport in via proton symport, periplasmatic
   proton [periplasm] + L-proline [periplasm] => proton [cytoplasm] + L-proline [cytoplasm]

383. Na+/Proline-L Symporter, periplasmatic
   Sodium [periplasm] + L-proline [periplasm] => Sodium [cytoplasm] + L-proline [cytoplasm]

384. Putrescine diffusion extracellular to periplasm
   Putrescine [extracellular] <=> Putrescine [periplasm]

385. Putrescine-ABC transport, periplasmatic, EC 3.6.3.31
   ATP [cytoplasm] + Water [cytoplasm] + Putrescine [periplasm] => ADP [cytoplasm] + proton [cytoplasm] + hydrogenphosphate [cytoplasm] + Putrescine [cytoplasm]

386. R406 diffusion extracellular to periplasm
   R406 [extracellular] <=> R406 [periplasm]

387. R788 (Fostamatinib) diffusion extracellular to periplasm
   R788 (Fostamatinib) [extracellular] <=> R788 (Fostamatinib) [periplasm]

388. Raffinose diffusion extracellular to periplasm
   Raffinose [extracellular] <=> Raffinose [periplasm]

389. raffinose transport via ABC system (import), periplasmatic
   ATP [cytoplasm] + Water [cytoplasm] + Raffinose [periplasm] => ADP [cytoplasm] + proton [cytoplasm] + hydrogenphosphate [cytoplasm] + Raffinose [cytoplasm]

390. Riboflavin diffusion extracellular to periplasm
   Riboflavin [extracellular] <=> Riboflavin [periplasm]

391. riboflavin transport in via proton symport reversible, periplasmatic
   proton [periplasm] + Riboflavin [periplasm] <=> proton [cytoplasm] + Riboflavin [cytoplasm]

392. D-ribose diffusion extracellular to periplasm
   D-ribose [extracellular] <=> D-ribose [periplasm]

393. D-ribose transport via ABC system, periplasmatic, EC 3.6.3.17
   ATP [cytoplasm] + Water [cytoplasm] + D-ribose [periplasm] => ADP [cytoplasm] + proton [cytoplasm] + hydrogenphosphate [cytoplasm] + D-ribose [cytoplasm]

394. D-ribose transport out via ABC system, periplasmatic
   ATP [cytoplasm] + Water [cytoplasm] + D-ribose [cytoplasm] => ADP [cytoplasm] + proton [cytoplasm] + hydrogenphosphate [cytoplasm] + D-ribose [periplasm]

395. L-Rhamnose diffusion extracellular to periplasm
   L-Rhamnose [extracellular] <=> L-Rhamnose [periplasm]

396. L-rhamnose transport via proton symport, periplasmatic
   proton [periplasm] + L-Rhamnose [periplasm] <=> proton [cytoplasm] + L-Rhamnose [cytoplasm]

397. Salicin diffusion extracellular to periplasm
   Salicin [extracellular] <=> Salicin [periplasm]

398. salicin transport via PEP:Pyr PTS, periplasmatic
   Phosphoenolpyruvate [cytoplasm] + Salicin [periplasm] => Pyruvate [cytoplasm] + Salicin 6-phosphate [cytoplasm]

399. D-glucitol diffusion extracellular to periplasm
   D-glucitol [extracellular] <=> D-glucitol [periplasm]

400. D sorbitol transport via PEPPyr PTS, periplasmatic
   Phosphoenolpyruvate [cytoplasm] + D-glucitol [periplasm] => Pyruvate [cytoplasm] + D-Sorbitol 6-phosphate [cytoplasm]

401. D-serine diffusion extracellular to periplasm
   D-serine [extracellular] <=> D-serine [periplasm]

402. d_Serine transport via proton symport, periplasmatic
   proton [periplasm] + D-serine [periplasm] <=> proton [cytoplasm] + D-serine [cytoplasm]

403. L-serine diffusion extracellular to periplasm
   L-serine [extracellular] <=> L-serine [periplasm]

404. L-serine reversible transport via proton symport, periplasmatic
   proton [periplasm] + L-serine [periplasm] <=> proton [cytoplasm] + L-serine [cytoplasm]

405. Siroheme diffusion extracellular to periplasm
   Siroheme [extracellular] <=> Siroheme [periplasm]

406. Siroheme transport via ABC system, periplasmatic
   ATP [cytoplasm] + Water [cytoplasm] + Siroheme [periplasm] => ADP [cytoplasm] + proton [cytoplasm] + hydrogenphosphate [cytoplasm] + Siroheme [cytoplasm]

407. sulfate diffusion extracellular to periplasm
   sulfate [extracellular] <=> sulfate [periplasm]

408. sulfate transport in via proton symport, periplasmatic
   proton [periplasm] + sulfate [periplasm] <=> proton [cytoplasm] + sulfate [cytoplasm]

409. sulfate transport via ABC system, periplasmatic, EC 3.6.3.25
   ATP [cytoplasm] + Water [cytoplasm] + sulfate [periplasm] => ADP [cytoplasm] + proton [cytoplasm] + hydrogenphosphate [cytoplasm] + sulfate [cytoplasm]

410. Spermidine diffusion extracellular to periplasm
   Spermidine [extracellular] <=> Spermidine [periplasm]

411. spermidine transport via ABC system, periplasmatic, EC 3.6.3.31
   ATP [cytoplasm] + Water [cytoplasm] + Spermidine [periplasm] => ADP [cytoplasm] + proton [cytoplasm] + hydrogenphosphate [cytoplasm] + Spermidine [cytoplasm]

412. L-Sorbose diffusion extracellular to periplasm
   L-Sorbose [extracellular] <=> L-Sorbose [periplasm]

413. L-sorbose transport via ABC system, periplasmatic
   ATP [cytoplasm] + Water [cytoplasm] + L-Sorbose [periplasm] => ADP [cytoplasm] + proton [cytoplasm] + hydrogenphosphate [cytoplasm] + L-Sorbose [cytoplasm]

414. Stachyose diffusion extracellular to periplasm
   Stachyose [extracellular] <=> Stachyose [periplasm]

415. stachyose transport via ABC system (import), periplasmatic
   ATP [cytoplasm] + Water [cytoplasm] + Stachyose [periplasm] => ADP [cytoplasm] + proton [cytoplasm] + hydrogenphosphate [cytoplasm] + Stachyose [cytoplasm]

416. Succinate diffusion extracellular to periplasm
   Succinate [extracellular] <=> Succinate [periplasm]

417. succinate transport via proton symport (2 H), periplasmatic
   2 proton [periplasm] + Succinate [periplasm] => 2 proton [cytoplasm] + Succinate [cytoplasm]

418. Succinate transport via diffusion, periplasmatic
   Succinate [cytoplasm] <=> Succinate [periplasm]

419. Succintate transport via proton symport (3 H), periplasmatic
   3 proton [periplasm] + Succinate [periplasm] => 3 proton [cytoplasm] + Succinate [cytoplasm]

420. Sucrose diffusion extracellular to periplasm
   Sucrose [extracellular] <=> Sucrose [periplasm]

421. sucrose transport via PEP:Pyr PTS, periplasmatic
   Phosphoenolpyruvate [cytoplasm] + Sucrose [periplasm] => Pyruvate [cytoplasm] + Sucrose 6-phosphate [cytoplasm]

422. sulfoacetate diffusion extracellular to periplasm
   sulfoacetate [extracellular] <=> sulfoacetate [periplasm]

423. sulfoacetate transport via ABC system, periplasmatic
   ATP [cytoplasm] + Water [cytoplasm] + sulfoacetate [periplasm] => ADP [cytoplasm] + proton [cytoplasm] + hydrogenphosphate [cytoplasm] + sulfoacetate [cytoplasm]

424. Taurine diffusion extracellular to periplasm
   Taurine [extracellular] <=> Taurine [periplasm]

425. taurine transport via ABC system, periplasmatic, EC 3.6.3.36
   ATP [cytoplasm] + Water [cytoplasm] + Taurine [periplasm] => ADP [cytoplasm] + proton [cytoplasm] + hydrogenphosphate [cytoplasm] + Taurine [cytoplasm]

426. Taurocholate diffusion extracellular to periplasm
   taurocholate [extracellular] <=> taurocholate [periplasm]

427. taurochenodeoxycholate diffusion extracellular to periplasm
   taurochenodeoxycholate [extracellular] <=> taurochenodeoxycholate [periplasm]

428. Taurodeoxycholic acid diffusion extracellular to periplasm
   Taurodeoxycholic acid [extracellular] <=> Taurodeoxycholic acid [periplasm]

429. Thiamin diffusion extracellular to periplasm
   Thiamin [extracellular] <=> Thiamin [periplasm]

430. thiamine transport via ABC system, periplasmatic
   ATP [cytoplasm] + Water [cytoplasm] + Thiamin [periplasm] => ADP [cytoplasm] + proton [cytoplasm] + hydrogenphosphate [cytoplasm] + Thiamin [cytoplasm]

431. Thiamine Transport in via Proton Antiport, periplasmatic
   proton [cytoplasm] + Thiamin [periplasm] <=> proton [periplasm] + Thiamin [cytoplasm]

432. L-threonine diffusion extracellular to periplasm
   L-threonine [extracellular] <=> L-threonine [periplasm]

433. L-threonine reversible transport via proton symport, periplasmatic
   proton [periplasm] + L-threonine [periplasm] <=> proton [cytoplasm] + L-threonine [cytoplasm]

434. Thymidine diffusion extracellular to periplasm
   Thymidine [extracellular] <=> Thymidine [periplasm]

435. Thymidine Transport in via Proton Symport Reversible, periplasmatic
   proton [periplasm] + Thymidine [periplasm] <=> proton [cytoplasm] + Thymidine [cytoplasm]

436. Trimethylamine N-oxide diffusion extracellular to periplasm
   Trimethylamine N-oxide [extracellular] <=> Trimethylamine N-oxide [periplasm]

437. trimethylamine diffusion extracellular to periplasm
   trimethylamine [extracellular] <=> trimethylamine [periplasm]

438. Trimethylamine transport via proton symport, reversible, periplasmatic
   proton [periplasm] + trimethylamine [periplasm] <=> proton [cytoplasm] + trimethylamine [cytoplasm]

439. Trehalose diffusion extracellular to periplasm
   Trehalose [extracellular] <=> Trehalose [periplasm]

440. trehalose transport via PEP:Pyr PTS, periplasmatic, EC 2.7.1.69
   Phosphoenolpyruvate [cytoplasm] + Trehalose [periplasm] => Pyruvate [cytoplasm] + alpha,alpha-Trehalose 6-phosphate [cytoplasm]

441. L-tryptophan diffusion extracellular to periplasm
   L-tryptophan [extracellular] <=> L-tryptophan [periplasm]

442. L-tryptophan reversible transport via proton symport, periplasmatic
   proton [periplasm] + L-tryptophan [periplasm] <=> proton [cytoplasm] + L-tryptophan [cytoplasm]

443. thiosulfate(2-) diffusion extracellular to periplasm
   thiosulfate(2-) [extracellular] <=> thiosulfate(2-) [periplasm]

444. thiosulfate transport via ABC system, periplasmatic, EC 3.6.3.25
   ATP [cytoplasm] + Water [cytoplasm] + thiosulfate(2-) [periplasm] => ADP [cytoplasm] + proton [cytoplasm] + hydrogenphosphate [cytoplasm] + thiosulfate(2-) [cytoplasm]

445. tetradecanoate (n-C14:0) diffusion extracellular to periplasm
   tetradecanoate (n-C14:0) [extracellular] <=> tetradecanoate (n-C14:0) [periplasm]

446. Tetradecanoate transport via proton symport, periplasmatic
   proton [periplasm] + tetradecanoate (n-C14:0) [periplasm] => proton [cytoplasm] + tetradecanoate (n-C14:0) [cytoplasm]

447. tyraminium diffusion extracellular to periplasm
   Tyramine [extracellular] <=> Tyramine [periplasm]

448. Tyramine transport in via proton symport reversible, periplasmatic
   proton [periplasm] + Tyramine [periplasm] <=> proton [cytoplasm] + Tyramine [cytoplasm]

449. L-tyrosine diffusion extracellular to periplasm
   L-tyrosine [extracellular] <=> L-tyrosine [periplasm]

450. uracil diffusion extracellular to periplasm
   uracil [extracellular] <=> uracil [periplasm]

451. uracil transport in via proton symport, periplasmatic
   proton [periplasm] + uracil [periplasm] => proton [cytoplasm] + uracil [cytoplasm]

452. Urea diffusion extracellular to periplasm
   Urea [extracellular] <=> Urea [periplasm]

453. Urea Transport via Facilitate Diffusion, periplasmatic
   Urea [periplasm] <=> Urea [cytoplasm]

454. Uridine diffusion extracellular to periplasm
   Uridine [extracellular] <=> Uridine [periplasm]

455. Uridine Transport in via Proton Symport Reversible, periplasmatic
   proton [periplasm] + Uridine [periplasm] <=> proton [cytoplasm] + Uridine [cytoplasm]

456. L-valine diffusion extracellular to periplasm
   L-valine [extracellular] <=> L-valine [periplasm]

457. L-valine transport via ABC system, periplasmatic
   ATP [cytoplasm] + Water [cytoplasm] + L-valine [periplasm] => ADP [cytoplasm] + proton [cytoplasm] + hydrogenphosphate [cytoplasm] + L-valine [cytoplasm]

458. L-valine reversible transport via proton symport, periplasmatic
   proton [periplasm] + L-valine [periplasm] <=> proton [cytoplasm] + L-valine [cytoplasm]

459. Xanthine diffusion extracellular to periplasm
   Xanthine [extracellular] <=> Xanthine [periplasm]

460. xanthine transport in via proton symport, periplasmatic
   proton [periplasm] + Xanthine [periplasm] => proton [cytoplasm] + Xanthine [cytoplasm]

461. Xylooligosaccharide, xylotetraose diffusion extracellular to periplasm
   Xylooligosaccharide, xylotetraose [extracellular] <=> Xylooligosaccharide, xylotetraose [periplasm]

462. Xylotetraose transport via ABC system, periplasmatic
   ATP [cytoplasm] + Water [cytoplasm] + Xylooligosaccharide, xylotetraose [periplasm] => ADP [cytoplasm] + proton [cytoplasm] + hydrogenphosphate [cytoplasm] + Xylooligosaccharide, xylotetraose [cytoplasm]

463. aldehydo-D-xylose diffusion extracellular to periplasm
   aldehydo-D-xylose [extracellular] <=> aldehydo-D-xylose [periplasm]

464. D-xylose transport via ABC system, periplasmatic
   ATP [cytoplasm] + Water [cytoplasm] + aldehydo-D-xylose [periplasm] => ADP [cytoplasm] + proton [cytoplasm] + hydrogenphosphate [cytoplasm] + aldehydo-D-xylose [cytoplasm]

465. D-Xylose Reversible Transport, periplasmatic
   aldehydo-D-xylose [periplasm] <=> aldehydo-D-xylose [cytoplasm]

466. Zinc diffusion extracellular to periplasm
   Zinc [extracellular] <=> Zinc [periplasm]

467. zinc transport via ABC system, periplasmatic, EC 3.6.3.5
   ATP [cytoplasm] + Water [cytoplasm] + Zinc [periplasm] => ADP [cytoplasm] + proton [cytoplasm] + hydrogenphosphate [cytoplasm] + Zinc [cytoplasm]

Subsystem: Transport, periplasmatic